Folate biosynthesis in Haemophilus influenzae 2019
Subsystem of 1232659.5 (emmamglass/PATHGENN), a genome-scale metabolic model of Haemophilus influenzae 2019. It holds 17 reactions and 15 genes.
The model file names no subsystems; reactions are grouped by the subsystem or pathway that their identifiers have in BiGG, VMH, KEGG or MetaCyc, so a group may be only a fragment of its pathway.
Identifiers like hie:R2846_1153 are KEGG genes, often of other species, which seem to stand in for this genome's matching genes.

1. 7-carboxy-7-carbaguanine:ammonia ligase (ADP-forming) (rxn16824_c), EC 6.3.4.20
   2-amino-4-oxo-4,7-dihydro-3H-pyrrolo[2,3-d]pyrimidine-5-carboxylate + ATP + NH3 => 7-Cyano-7-deazaguanine + H2O + ADP + Phosphate + H+  (cytosol)
   Genes: hie:R2846_1153

2. Aminodeoxychorismate Synthase (rxn20499_c), EC 2.6.1.85
   L-Glutamine + Chorismate <=> ADC + L-Glutamate  (cytosol)
   Genes: haeg:NCTC8502_01298 or hip:CGSHiEE_06185 or rha:RHA1_ro06665

3. 7,8-dihydrofolate synthetase (rxn19488_c), EC 6.3.2.12, 6.3.2.17
   Dihydropteroate + ATP + L-Glutamate => Dihydrofolate + ADP + Phosphate + H+  (cytosol)
   Genes: hif:HIBPF_06450

4. Aminodeoxychorismate Lyase (rxn19071_c), EC 4.1.3.38
   ADC => ABEE + Pyruvate + H+  (cytosol)
   Genes: hiw:NTHI477_00567

5. (2-amino-4-hydroxy-7,8-dihydropteridin-6-yl)methyl-diphosphate:4-aminobenzoate 2-amino-4-hydroxydihydropteridine-6-methenyltransferase (rxn30380_c), EC 2.5.1.15
   ABEE + 2-Amino-4-hydroxy-6-hydroxymethyl-7-8-dihydropteridinediphosphate => PPi + Dihydropteroate  (cytosol)
   Genes: hip:CGSHiEE_04925

6. 2-Amino-4-hydroxy-6-hydroxymethyl-7,8-dihydropteridine:4- (rxn30369_c), EC 2.5.1.15
   ABEE + 6-hydroxymethyl dihydropterin <=> H2O + Dihydropteroate  (cytosol)
   Genes: hip:CGSHiEE_04925

7. Gtp 8,9-Hydrolase (rxn00302_c), EC 3.5.4.16
   H2O + GTP => Formamidopyrimidine nucleoside triphosphate + H+  (cytosol)
   Genes: ruk:A4V00_00365 or hik:HifGL_001202

8. Formamidopyrimidine Nucleoside Triphosphate Amidohydrolase (rxn03419_c), EC 3.5.4.16
   H2O + Formamidopyrimidine nucleoside triphosphate <=> 2,5-Diaminopyrimidine nucleoside triphosphate + Formate + H+  (cytosol)
   Genes: ruk:A4V00_00365 or hik:HifGL_001202

9. 2,5-Diaminopyrimidine Nucleoside Triphosphate Mutase (rxn03421_c), EC 3.5.4.16
   2,5-Diaminopyrimidine nucleoside triphosphate <=> 2,5-Diamino-6-(5'-triphosphoryl-3',4'-trihydroxy-2'-oxopentyl)- amino-4-oxopyrimidine  (cytosol)
   Genes: ruk:A4V00_00365 or hik:HifGL_001202

10. 2-Amino-4-Hydroxy-6-(Erythro-1,2,3-Trihydroxypropyl) Dihydropteridine Triphosphate Hydrolase (rxn03174_c), EC 3.5.4.16
   2,5-Diamino-6-(5'-triphosphoryl-3',4'-trihydroxy-2'-oxopentyl)- amino-4-oxopyrimidine => H2O + 7,8-Dihydroneopterin 3'-triphosphate  (cytosol)
   Genes: ruk:A4V00_00365 or hik:HifGL_001202

11. 2-Amino-4-Hydroxy-6-(Erythro-1,2,3-Trihydroxypropyl) Dihydropteridine Triphosphate Lyase (rxn02986_c), EC 4.2.3.12
   7,8-Dihydroneopterin 3'-triphosphate <=> Triphosphate + 6-Pyruvoyltetrahydropterin  (cytosol)
   Genes: hip:CGSHiEE_06090

12. 7,8-Dihydroneopterin 3'-Triphosphate Acetaldehyde-Lyase (6-Carboxy-5,6,7,8-Tetrahydropterin And Triphosphate-Forming) (rxn16806_c), EC 4.1.2.50
   H2O + 7,8-Dihydroneopterin 3'-triphosphate <=> 2-amino-4-oxo-3,4,5,6,7,8-hexahydropteridine-6-carboxylate + Acetaldehyde + H+ + Triphosphate  (cytosol)
   Genes: hip:CGSHiEE_06090

13. Dihydroneopterin triphosphate pyrophosphatase (rxn03173_c), EC 3.6.1.-, 3.6.1.67
   H2O + 7,8-Dihydroneopterin 3'-triphosphate => Dihydroneopterin phosphate + PPi + H+  (cytosol)
   Genes: hif:HIBPF_02600

14. 2-Amino-4-Hydroxy-6-(Erythro-1,2,3-Trihydroxypropyl) Dihydropteridine Triphosphate Phosphohydrolase (Alkaline Optimum) (rxn03167_c), EC 3.1.3.1
   3 H2O + 7,8-Dihydroneopterin 3'-triphosphate => 3 Phosphate + 2 H+ + Dihydroneopterin  (cytosol)
   Genes: llm:llmg_1854

15. Dihydroneopterin Aldolase (rxn30368_c), EC 4.1.2.25
   Dihydroneopterin <=> Glycolaldehyde + 6-hydroxymethyl dihydropterin  (cytosol)
   Genes: hie:R2846_0320

16. 2-amino-4-hydroxy-6-hydroxymethyldihydropteridine diphosphokinase (rxn30396_c), EC 2.7.6.3
   ATP + 6-hydroxymethyl dihydropterin <=> 2-Amino-4-hydroxy-6-hydroxymethyl-7-8-dihydropteridinediphosphate + AMP + 2 H+  (cytosol)
   Genes: hik:HifGL_001564

17. Molybdenum Cofactor Biosynthesis Protein 1 (rxn24829_c), EC 4.1.99.18
   H2O + GTP => 8-amino-2,12,12-trihydroxy-4,4a,5a,6,9,10,11,11a,12,12a-decahydro-[1,3,2]dioxaphosphinino[4',5':5,6]pyrano[3,2-g]pteridine 2-oxide + PPi + H+  (cytosol)
   Genes: hiw:NTHI477_00460